Methane metabolism in Prosthecochloris aestuarii DSM 271
Subsystem of KBase model GCF_000020625.1, a genome-scale metabolic model of Prosthecochloris aestuarii DSM 271. It holds 3 reactions and 8 genes.
The model file names no subsystems; reactions are grouped by the subsystem or pathway that their identifiers have in BiGG, VMH, KEGG or MetaCyc, so a group may be only a fragment of its pathway.

reaction | equation | compartment | EC | gene rule | PMID
rxn00545_c0: ATP:D-fructose-6-phosphate 1-phosphotransferase | ATP + D-fructose-6-phosphate <-> ADP + H+ + D-fructose-1,6-bisphosphate | cytosol | 2.7.1.11 | PAES_RS02735 and PAES_RS06670 and PAES_RS01890 and PAES_RS05370 | -
rxn00549_c0: D-Fructose-1,6-bisphosphate 1-phosphohydrolase | H2O + D-fructose-1,6-bisphosphate -> Phosphate + D-fructose-6-phosphate | cytosol | 3.1.3.11 | PAES_RS08365 | -
rxn00786_c0: D-fructose-1,6-bisphosphate D-glyceraldehyde-3-phosphate-lyase (glycerone-phosphate-forming) | D-fructose-1,6-bisphosphate <-> Glycerone-phosphate + Glyceraldehyde3-phosphate | cytosol | 4.1.2.13 | PAES_RS05255 or (PAES_RS05380 and PAES_RS04465) | -

Genes: PAES_RS02735, PAES_RS06670, PAES_RS01890, PAES_RS05370, PAES_RS08365, PAES_RS05255, PAES_RS05380, PAES_RS04465